GCA_040096145.1 (dienerlab/2026_strain_course): 4-hydroxyphenylacetate degradation
Organism: an organism or community that the file does not name
17 reactions and 16 genes.

reaction | equation | compartment | EC | gene rule | PMID
rxn01945_c0: 4-hydroxyphenylacetate,NADH:oxygen oxidoreductase (3-hydroxylating) | H+ + O2 + NADH + 4-Hydroxyphenylacetate → H2O + NAD + Homoprotocatechuate | cytosol | 1.14.14.9 | JBBMFH010000029_1_17 | -
rxn02366_c0: 3,4-Dihydroxyphenylacetate:oxygen 2,3-oxidoreductase (decyclizing) | O2 + Homoprotocatechuate → H+ + 5-Carboxymethyl-2-hydroxymuconic semialdehyde | cytosol | 1.13.11.15 | JBBMFH010000029_1_23 | -
rxn03055_c0: 5-carboxymethyl-2-hydroxymuconic-semialdehyde:NAD+ oxidoreductase | H2O + NAD + 5-Carboxymethyl-2-hydroxymuconic semialdehyde ⇌ 2 H+ + NADH + 5-Carboxymethyl-2-hydroxymuconate | cytosol | 1.2.1.60 | JBBMFH010000007_1_132 or JBBMFH010000012_1_32 or JBBMFH010000012_1_91 or JBBMFH010000016_1_84 or JBBMFH010000017_1_39 or JBBMFH010000024_1_24 or JBBMFH010000029_1_24 or JBBMFH010000029_1_8 or JBBMFH010000035_1_39 or JBBMFH010000042_1_10 | -
rxn03040_c0: 5-Carboxymethyl-2-hydroxymuconate delta2,delta4-2-oxo,delta3-isomerase | 5-Carboxymethyl-2-hydroxymuconate ⇌ 5-Carboxy-2-oxohept-3-enedioate | cytosol | 5.3.3.10 | - | -
rxn02884_c0: 5-Oxopent-3-ene-1,2,5-tricarboxylate carboxy-lyase | H+ + 5-Carboxy-2-oxohept-3-enedioate → CO2 + 2-Oxohept-3-enedioate | cytosol | 4.1.1.68 | JBBMFH010000029_1_25 | -
rxn02882_c0: rxn02882 | H2O + 2-Oxohept-3-enedioate ⇌ 4-Hydroxy-2-ketopimelate | cytosol | 4.2.1.163 | JBBMFH010000029_1_21 | -
rxn01202_c0: 4-hydroxy-2-oxo-heptandioate succinate semialdehyde-lyase (pyruvate-forming) | 4-Hydroxy-2-ketopimelate ⇌ Pyruvate + 4-Oxobutanoate | cytosol | 4.1.2.52 | JBBMFH010000007_1_22 or JBBMFH010000029_1_20 | -
rxn00509_c0: Succinate-semialdehyde:NADP+ oxidoreductase | H2O + NADP + 4-Oxobutanoate → 2 H+ + NADPH + Succinate | cytosol | 1.2.1.16 | JBBMFH010000007_1_132 or JBBMFH010000012_1_32 or JBBMFH010000012_1_91 or JBBMFH010000016_1_84 or JBBMFH010000017_1_39 or JBBMFH010000024_1_24 or JBBMFH010000029_1_24 or JBBMFH010000029_1_8 or JBBMFH010000035_1_39 or JBBMFH010000042_1_10 | -
rxn03041_c0: 5-Oxopent-3-ene-1,2,5-tricarboxylate carboxy-lyase | H+ + 5-Carboxy-2-oxohept-3-enedioate → CO2 + 2-Hydroxyhepta-2,4-dienedioate | cytosol | 4.1.1.68 | JBBMFH010000029_1_25 | -
rxn03347_c0: rxn03347 | H2O + 2-Hydroxyhepta-2,4-dienedioate → 4-Hydroxy-2-ketopimelate | cytosol | 4.2.1.163 | JBBMFH010000029_1_21 | -
rxn04706_c0: 2,4-dihydroxyhept-2-enedioate hydro-lyase | H2O + 2-Hydroxyhepta-2,4-dienedioate ⇌ 2,4-Dihydroxyhept-2-enedioate | cytosol | 4.2.1.163 | JBBMFH010000029_1_21 | -
rxn01203_c0: rxn01203 | 2,4-Dihydroxyhept-2-enedioate → Pyruvate + 4-Oxobutanoate | cytosol | 4.1.2.52 | JBBMFH010000007_1_22 or JBBMFH010000029_1_20 | -
rxn02883_c0: rxn02883 | 2,4-Dihydroxyhept-2-enedioate → H2O + 2-Oxohept-3-enedioate | cytosol | 4.2.1.163 | JBBMFH010000029_1_21 | -
rxn02363_c0: 3-Hydroxyphenylacetate,NADH:oxygen oxidoreductase (3-hydroxylating) | H+ + O2 + NADH + 3-Hydroxyphenylacetate → H2O + NAD + Homoprotocatechuate | cytosol | 1.14.14.9 | JBBMFH010000029_1_17 | -
rxn03092_c0: 4-Carboxy-2-oxo-3-hexenedioate delta2,delta4-2-oxo,delta3-isomerase | 4-Carboxy-2-oxo-3-hexenedioate ⇌ 4-Carboxy-2-hydroxyhexa-2,4-dienedioate | cytosol | 5.3.3.10 | - | -
rxn07630_c0: rxn07630 | 4-Oxalomesaconate ⇌ 4-Carboxy-2-hydroxyhexa-2,4-dienedioate | cytosol | 5.3.3.10 | - | -
rxn12709_c0: 4-oxalmesaconate isomerase | 4-oxalomesaconate (keto form) ⇌ 4-Carboxy-2-hydroxyhexa-2,4-dienedioate | cytosol | 5.3.3.10 | - | -

Genes: JBBMFH010000007_1_132, JBBMFH010000012_1_32, JBBMFH010000012_1_91, JBBMFH010000016_1_84, JBBMFH010000017_1_39, JBBMFH010000024_1_24, JBBMFH010000029_1_24, JBBMFH010000029_1_8, JBBMFH010000035_1_39, JBBMFH010000042_1_10, JBBMFH010000007_1_22, JBBMFH010000029_1_20, JBBMFH010000029_1_17, JBBMFH010000029_1_23, JBBMFH010000029_1_21, JBBMFH010000029_1_25